Tyrosine metabolism in Enterobacter aerogenes FGI35
Subsystem of AGORA2 Enterobacter aerogenes FGI35, a genome-scale metabolic model of Enterobacter aerogenes FGI35, version 2.01. It holds 22 reactions and 56 genes.

- 3,4-Dihydroxymandelaldehyde + H+ + NADH ⇌ 3,4-Dihydroxyphenylethyleneglycol + NAD+ in the cytosol. 3, 4-Dihydroxyphenylethyleneglycol:NAD+ Oxidoreductase (EC 1.1.1.1), encoded by ENTAE_RS0113865 or ENTAE_RS0102215 or WP_020077738.1 or ENTAE_RS0112325 or WP_020078896.1 or ENTAE_RS0101900 or I6L72_RS02250 [WP_015704260.1] or ENTAE_RS0101435 or WP_020078918.1 or WP_020079771.1 or ENTAE_RS0115660 or WP_020078637.1 or ENTAE_RS0122780.
- 3-Hydroxyphenylacetate + H+ + NADH + O2 → (3,4-dihydroxyphenyl)acetate + H2O + NAD+ in the cytosol. 3-Hydroxyphenylacetate,NADH:oxygen oxidoreductase (3-hydroxylating) (EC 1.14.13.3), encoded by ENTAE_RS0122290 or I6L72_RS02475 [WP_002887467.1].
- (3,4-dihydroxyphenyl)acetate + O2 → 5-Carboxymethyl-2-hydroxymuconate semialdehyde + H+ in the cytosol. 3,4-dihydroxyphenylacetate 2,3-dioxygenase (EC 1.13.11.15), encoded by (hpaD [WP_009485358.1] or ENTAE_RS0122260) or (ENTAE_RS0122260 or hpaD [WP_009485358.1]).
- 5-Carboxymethyl-2-hydroxymuconate semialdehyde + H2O + NAD+ → 5-Carboxymethyl-2-hydroxymuconate + 2 H+ + NADH in the cytosol. 4 carboxy 2 hydroxymuconate 6 semialdehyde dehydrogenase (EC 1.1.1.312), encoded by WP_009485357.1 or ENTAE_RS0122255.
- 5-Carboxymethyl-2-hydroxymuconate ⇌ 5-Carboxy-2-oxohept-3-enedioate in the cytosol. 5 carboxymethyl 2 hydroxymuconate delta isomerase (EC 5.3.3.10), encoded by ENTAE_RS0122265.
- 5-Carboxy-2-oxohept-3-enedioate + H+ → 2-Hydroxyhepta-2-4-dienedioate + CO2 in the cytosol. 5 carboxy 2 oxohept 3 enedioate decarboxylation (EC 4.1.1.68), encoded by ENTAE_RS0122250 or ENTAE_RS0122245.
- 2-Hydroxyhepta-2-4-dienedioate ⇌ 2-Oxohept-3-ene-1,7-dioate in the cytosol. 2-hydroxyhepta-2,4-diene-1,7-dioate isomerase (EC 4.1.1.68), encoded by ENTAE_RS0122250 or ENTAE_RS0122245 or WP_020079698.1 or WP_020079697.1 or WP_020077791.1.
- 2-Oxohept-3-ene-1,7-dioate + H2O → 2,4-Dihydroxyhept-2-enedioate in the cytosol. 2-oxo-hept-3-ene-1,7-dioate hydratase (EC 4.2.1.-), encoded by hpaH [WP_002887487.1] or ENTAE_RS0122270.
- 2,4-Dihydroxyhept-2-enedioate → Pyruvate + Succinic semialdehyde in the cytosol. 2,4-dihydroxyhept-2-ene-1,7-dioic acid aldolase (EC 4.1.2.52), encoded by hpaI [WP_015704294.1].
- 2,5-dihydroxybenzoate + O2 ⇌ H+ + Maleylpyruvate in the cytosol. Gentisate:oxygen 1,2-oxidoreductase (decyclizing), encoded by ENTAE_RS0108650 or WP_015365721.1.
- Maleylpyruvate ⇌ 3-Fumarylpyruvate in the cytosol. 3-Maleylpyruvate cis-trans-isomerase, encoded by slyD [WP_015369410.1] or ppiD [WP_015704592.1].
- L-Arogenate + NAD+ ⇌ CO2 + NADH + L-tyrosine in the cytosol. Arogenate dehydrogenase (NAD+) (EC 1.3.1.43), encoded by 685445.4.1383_10_23.peg.
- S-Adenosyl-L-methionine + NADPH + L-tyrosine ⇌ 5-Deoxyadenosine + H+ + Iminoglycine + L-methionine + NADP+ + p-Cresol in the cytosol. 2-iminoacetate synthase, encoded by 685445.4.4773.peg.
- 2-Oxoglutarate + L-tyrosine ⇌ 3-(4-hydroxyphenyl)pyruvate + L-glutamate in the cytosol. Tyrosine Transaminase (EC 2.6.1.1, 2.6.1.5, 2.6.1.57, 2.6.1.9), encoded by 685445.4.1310_21.peg or 685445.4.1806_20.peg or 685445.4.1836_21.peg or 685445.4.2321_21.peg or 685445.4.2341_21.peg or 685445.4.2695_21.peg or 685445.4.3395_21.peg or 685445.4.3865_21.peg or 685445.4.3872_21.peg or 685445.4.4416_21.peg or 685445.4.4707_16.peg.
- 3-(4-hydroxyphenyl)pyruvate + O2 → CO2 + homogentisate in the cytosol. 4-Hydroxyphenylpyruvate:Oxygen Oxidoreductase (EC 1.13.11.27), encoded by (ENTAE_RS0115295 or WP_020079083.1 or ENTAE_RS0115290) or (ENTAE_RS0115295 or WP_020079083.1 or ENTAE_RS0115290).
- 2 3-(4-hydroxyphenyl)pyruvate + O2 → 2 4-hydroxyphenylacetate + 2 CO2 in the cytosol. 4-Hydroxyphenylpyruvate:oxygen oxidoreductase (decarboxylating), encoded by poxB [WP_015704865.1].
- 4-hydroxyphenylacetate + H+ + NADH + O2 → (3,4-dihydroxyphenyl)acetate + H2O + NAD+ in the cytosol. 4-hydroxyphenylacetate,nadh[c]:oxygen oxidoreductase (3-hydroxylating) (EC 1.14.13.3), encoded by I6L72_RS02475 [WP_002887467.1] or ENTAE_RS0122290.
- NAD+ + Prephenate → 3-(4-hydroxyphenyl)pyruvate + CO2 + NADH in the cytosol. prephenate dehydrogenase (EC 1.3.1.12), encoded by 685445.4.1383_10_23.peg.
- NADP+ + Prephenate → 3-(4-hydroxyphenyl)pyruvate + CO2 + NADPH in the cytosol. PrephenateNADP+ oxidoreductase(decarboxylating) (EC 1.3.1.13), encoded by ENTAE_RS0107000.
- ATP + H+ + Protein tyrosine ⇌ Protein Tyrosine Phosphate + ADP in the cytosol. ATP:[protein]-L-tyrosine O-phosphotransferase (receptor-type), encoded by WP_020077878.1 or WP_045358816.1 or WP_020078717.1 or WP_020078389.1.
- H2O + O2 + Tyramine → (4-hydroxyphenyl)acetaldehyde + Hydrogen peroxide + Ammonium in the cytosol. Tyramine:Oxygen Oxidoreductase (Deaminating) (Flavin-Containing) (Cytosol) (EC 1.4.3.21, 1.4.3.4, 1.4.9.2, 1.4.99.4), encoded by ENTAE_RS0111570.
- 2,5-dihydroxybenzoate + Hydrogen peroxide + H+ → Gentisate aldehyde + H2O + O2 in the cytosol. Aldehyde Oxidase Tyrosine Metabolism irreversible, encoded by WP_020079018.1.

Genes: 685445.4.4773.peg, ENTAE_RS0113865, ENTAE_RS0102215, WP_020077738.1, ENTAE_RS0112325, WP_020078896.1, ENTAE_RS0101900, I6L72_RS02250, ENTAE_RS0101435, WP_020078918.1, WP_020079771.1, ENTAE_RS0115660, WP_020078637.1, ENTAE_RS0122780, ENTAE_RS0115295, WP_020079083.1, ENTAE_RS0115290, poxB, ENTAE_RS0122290, I6L72_RS02475, WP_009485357.1, ENTAE_RS0122255, ENTAE_RS0122250, ENTAE_RS0122245, ENTAE_RS0122265, hpaI, hpaD, ENTAE_RS0122260, ENTAE_RS0108650, WP_015365721.1, WP_020079698.1, WP_020079697.1, WP_020077791.1, 685445.4.1383_10_23.peg, slyD, ppiD, hpaH, ENTAE_RS0122270, ENTAE_RS0107000, WP_020077878.1, WP_045358816.1, WP_020078717.1, WP_020078389.1, ENTAE_RS0111570, 685445.4.1310_21.peg, 685445.4.1806_20.peg, 685445.4.1836_21.peg, 685445.4.2321_21.peg, 685445.4.2341_21.peg, 685445.4.2695_21.peg, 685445.4.3395_21.peg, 685445.4.3865_21.peg, 685445.4.3872_21.peg, 685445.4.4416_21.peg, 685445.4.4707_16.peg, WP_020079018.1